AGORA2 Sarcina nov ERR171266: Citric acid cycle
Organism: Sarcina nov ERR171266
8 reactions and 4 genes.

1. phosphoenolpyruvate carboxykinase, EC 4.1.1.49
   ATP + Oxaloacetate → ADP + CO2 + Phosphoenolpyruvate  (cytosol)
   Genes: ERR171266.contigs.RAST.CDS.3034

2. succinate dehyrdogenase, EC 1.3.99.1
   FADH2 + Ubiquinone-8 ⇌ FAD + Ubiquinol-8  (cytosol)
   Genes: ERR171266.contigs.RAST.CDS.715 and unknown gene

3. fumarate reductase, EC 1.3.99.1
   Fumarate + Menaquinol 8 → Menaquinone 8 + Succinate  (cytosol)
   Genes: ERR171266.contigs.RAST.CDS.715 or (unknown gene and ERR171266.contigs.RAST.CDS.715)

4. succinate dehydrogenase, EC 1.3.5.2
   FAD + Succinate ⇌ FADH2 + Fumarate  (cytosol)
   Genes: ERR171266.contigs.RAST.CDS.715 and unknown genes

5. fumarate reductase, EC 1.3.99.1
   2-Demethylmenaquinol 8 + Fumarate → 2-Demethylmenaquinone 8 + Succinate  (cytosol)
   Genes: ERR171266.contigs.RAST.CDS.715 or (unknown gene and ERR171266.contigs.RAST.CDS.715)

6. succinate dehydrogenase (irreversible), EC 1.3.5.2
   Ubiquinone-8 + Succinate → Fumarate + Ubiquinol-8  (cytosol)
   Genes: ERR171266.contigs.RAST.CDS.715 or (unknown gene and ERR171266.contigs.RAST.CDS.715)

7. fumarate reductase, EC 1.3.99.1
   Fumarate + Ubiquinol-8 → Ubiquinone-8 + Succinate  (cytosol)

8. Fumarase, EC 4.2.1.2
   Fumarate + H2O ⇌ L-malate  (cytosol)
   Genes: ERR171266.contigs.RAST.CDS.3129 or ERR171266.contigs.RAST.CDS.3128